Metabolic pathways - Saccharomyces paradoxus (part 1 of 8)
KEGG pathway spao01100
Organism: Saccharomyces paradoxus (Eukaryotes > Fungi > Ascomycetes > Saccharomycetes)
Genes are placed on KEGG's reference pathway by orthology. The organism may not use every step.
Class: Pathway map

Fatty acid biosynthesis, elongation (module M00083, complete in this genome)
Step 1: Acetyl-[acyl-carrier protein] + Malonyl-[acyl-carrier protein] <=> Acetoacetyl-[acp]. Acetyl-[acyl-carrier protein] + Malonyl-[acyl-carrier protein] <=> Acetoacetyl-[acp] + CO2 + Acyl-carrier protein (R04355, EC 2.3.1.179, 2.3.1.86). Catalysed by fatty acid synthase subunit alpha, fungi type: SPAR_P00450; 3-oxoacyl-[acyl-carrier-protein] synthase II: SPAR_E01360.
Step 2: Acetoacetyl-[acp] <=> (3R)-3-Hydroxybutanoyl-[acyl-carrier protein]. (3R)-3-Hydroxybutanoyl-[acyl-carrier protein] + NADP+ <=> Acetoacetyl-[acp] + NADPH + H+ (R04533, EC 1.1.1.100, 2.3.1.86). Catalysed by 3-oxoacyl-[acyl-carrier protein] reductase: SPAR_K01560; fatty acid synthase subunit alpha, fungi type: SPAR_P00450.
Step 3: (3R)-3-Hydroxybutanoyl-[acyl-carrier protein] <=> But-2-enoyl-[acyl-carrier protein]. (3R)-3-Hydroxybutanoyl-[acyl-carrier protein] <=> But-2-enoyl-[acyl-carrier protein] + H2O (R04428, EC 2.3.1.86, 4.2.1.-). Catalysed by fatty acid synthase subunit beta, fungi type: SPAR_K00390; 3-hydroxyacyl-thioester dehydratase, fungi type: SPAR_H01080.
Step 4: But-2-enoyl-[acyl-carrier protein] <=> Butyryl-[acp]. Butyryl-[acp] + NADP+ <=> But-2-enoyl-[acyl-carrier protein] + NADPH + H+ (R04430, EC 2.3.1.86, 1.3.1.-). Catalysed by fatty acid synthase subunit beta, fungi type: SPAR_K00390; mitochondrial enoyl-[acyl-carrier protein] reductase / trans-2-enoyl-CoA reductase: SPAR_B01300.
Step 5: Butyryl-[acp] + Malonyl-[acyl-carrier protein] <=> 3-Oxohexanoyl-[acp]. Butyryl-[acp] + Malonyl-[acyl-carrier protein] <=> 3-Oxohexanoyl-[acp] + CO2 + Acyl-carrier protein (R04952, EC 2.3.1.179, 2.3.1.86). Catalysed by fatty acid synthase subunit alpha, fungi type: SPAR_P00450; 3-oxoacyl-[acyl-carrier-protein] synthase II: SPAR_E01360.
Step 6: 3-Oxohexanoyl-[acp] <=> (3R)-3-Hydroxyhexanoyl-[acyl-carrier protein]. (3R)-3-Hydroxyhexanoyl-[acyl-carrier protein] + NADP+ <=> 3-Oxohexanoyl-[acp] + NADPH + H+ (R04953, EC 1.1.1.100, 2.3.1.86). Catalysed by 3-oxoacyl-[acyl-carrier protein] reductase: SPAR_K01560; fatty acid synthase subunit alpha, fungi type: SPAR_P00450.
Step 7: (3R)-3-Hydroxyhexanoyl-[acyl-carrier protein] <=> trans-Hex-2-enoyl-[acp]. (3R)-3-Hydroxyhexanoyl-[acyl-carrier protein] <=> trans-Hex-2-enoyl-[acp] + H2O (R04954, EC 2.3.1.86, 4.2.1.-). Catalysed by fatty acid synthase subunit beta, fungi type: SPAR_K00390; 3-hydroxyacyl-thioester dehydratase, fungi type: SPAR_H01080.
Step 8: trans-Hex-2-enoyl-[acp] <=> Hexanoyl-[acp]. Hexanoyl-[acp] + NADP+ <=> trans-Hex-2-enoyl-[acp] + NADPH + H+ (R04956, EC 2.3.1.86, 1.3.1.-). Catalysed by fatty acid synthase subunit beta, fungi type: SPAR_K00390; mitochondrial enoyl-[acyl-carrier protein] reductase / trans-2-enoyl-CoA reductase: SPAR_B01300.
Step 9: Hexanoyl-[acp] + Malonyl-[acyl-carrier protein] <=> 3-Oxooctanoyl-[acp]. Hexanoyl-[acp] + Malonyl-[acyl-carrier protein] <=> 3-Oxooctanoyl-[acp] + CO2 + Acyl-carrier protein (R04957, EC 2.3.1.179, 2.3.1.86). Catalysed by fatty acid synthase subunit alpha, fungi type: SPAR_P00450; 3-oxoacyl-[acyl-carrier-protein] synthase II: SPAR_E01360.
Step 10: 3-Oxooctanoyl-[acp] <=> (3R)-3-Hydroxyoctanoyl-[acyl-carrier protein]. (3R)-3-Hydroxyoctanoyl-[acyl-carrier protein] + NADP+ <=> 3-Oxooctanoyl-[acp] + NADPH + H+ (R04536, EC 1.1.1.100, 2.3.1.86). Catalysed by 3-oxoacyl-[acyl-carrier protein] reductase: SPAR_K01560; fatty acid synthase subunit alpha, fungi type: SPAR_P00450.
Step 11: (3R)-3-Hydroxyoctanoyl-[acyl-carrier protein] <=> trans-Oct-2-enoyl-[acp]. (3R)-3-Hydroxyoctanoyl-[acyl-carrier protein] <=> trans-Oct-2-enoyl-[acp] + H2O (R04537, EC 2.3.1.86, 4.2.1.-). Catalysed by fatty acid synthase subunit beta, fungi type: SPAR_K00390; 3-hydroxyacyl-thioester dehydratase, fungi type: SPAR_H01080.
Step 12: trans-Oct-2-enoyl-[acp] <=> Octanoyl-[acp]. Octanoyl-[acp] + NADP+ <=> trans-Oct-2-enoyl-[acp] + NADPH + H+ (R04959, EC 2.3.1.86, 1.3.1.-). Catalysed by fatty acid synthase subunit beta, fungi type: SPAR_K00390; mitochondrial enoyl-[acyl-carrier protein] reductase / trans-2-enoyl-CoA reductase: SPAR_B01300.
Step 13: Octanoyl-[acp] + Malonyl-[acyl-carrier protein] <=> 3-Oxodecanoyl-[acp]. Octanoyl-[acp] + Malonyl-[acyl-carrier protein] <=> 3-Oxodecanoyl-[acp] + CO2 + Acyl-carrier protein (R04960, EC 2.3.1.179, 2.3.1.86). Catalysed by fatty acid synthase subunit alpha, fungi type: SPAR_P00450; 3-oxoacyl-[acyl-carrier-protein] synthase II: SPAR_E01360.
Step 14: 3-Oxodecanoyl-[acp] <=> (3R)-3-Hydroxydecanoyl-[acyl-carrier protein]. (3R)-3-Hydroxydecanoyl-[acyl-carrier protein] + NADP+ <=> 3-Oxodecanoyl-[acp] + NADPH (R04534, EC 1.1.1.100, 2.3.1.86). Catalysed by 3-oxoacyl-[acyl-carrier protein] reductase: SPAR_K01560; fatty acid synthase subunit alpha, fungi type: SPAR_P00450.
Step 15: (3R)-3-Hydroxydecanoyl-[acyl-carrier protein] <=> trans-Dec-2-enoyl-[acp]. (3R)-3-Hydroxydecanoyl-[acyl-carrier protein] <=> trans-Dec-2-enoyl-[acp] + H2O (R04535, EC 2.3.1.86, 4.2.1.-). Catalysed by fatty acid synthase subunit beta, fungi type: SPAR_K00390; 3-hydroxyacyl-thioester dehydratase, fungi type: SPAR_H01080.
Step 16: trans-Dec-2-enoyl-[acp] <=> Decanoyl-[acp]. Decanoyl-[acp] + NADP+ <=> trans-Dec-2-enoyl-[acp] + NADPH + H+ (R04962, EC 2.3.1.86, 1.3.1.-). Catalysed by fatty acid synthase subunit beta, fungi type: SPAR_K00390; mitochondrial enoyl-[acyl-carrier protein] reductase / trans-2-enoyl-CoA reductase: SPAR_B01300.
Step 17: Decanoyl-[acp] + Malonyl-[acyl-carrier protein] <=> 3-Oxododecanoyl-[acp]. Decanoyl-[acp] + Malonyl-[acyl-carrier protein] <=> 3-Oxododecanoyl-[acp] + CO2 + Acyl-carrier protein (R04963, EC 2.3.1.179, 2.3.1.86). Catalysed by fatty acid synthase subunit alpha, fungi type: SPAR_P00450; 3-oxoacyl-[acyl-carrier-protein] synthase II: SPAR_E01360.
Step 18: 3-Oxododecanoyl-[acp] <=> (3R)-3-Hydroxydodecanoyl-[acyl-carrier protein]. (3R)-3-Hydroxydodecanoyl-[acyl-carrier protein] + NADP+ <=> 3-Oxododecanoyl-[acp] + NADPH + H+ (R04964, EC 1.1.1.100, 2.3.1.86). Catalysed by 3-oxoacyl-[acyl-carrier protein] reductase: SPAR_K01560; fatty acid synthase subunit alpha, fungi type: SPAR_P00450.
Step 19: (3R)-3-Hydroxydodecanoyl-[acyl-carrier protein] <=> trans-Dodec-2-enoyl-[acp]. (3R)-3-Hydroxydodecanoyl-[acyl-carrier protein] <=> trans-Dodec-2-enoyl-[acp] + H2O (R04965, EC 2.3.1.86, 4.2.1.-). Catalysed by fatty acid synthase subunit beta, fungi type: SPAR_K00390; 3-hydroxyacyl-thioester dehydratase, fungi type: SPAR_H01080.
Step 20: trans-Dodec-2-enoyl-[acp] <=> Dodecanoyl-[acyl-carrier protein]. Dodecanoyl-[acyl-carrier protein] + NADP+ <=> trans-Dodec-2-enoyl-[acp] + NADPH + H+ (R04725, EC 2.3.1.86, 1.3.1.-). Catalysed by fatty acid synthase subunit beta, fungi type: SPAR_K00390; mitochondrial enoyl-[acyl-carrier protein] reductase / trans-2-enoyl-CoA reductase: SPAR_B01300.
Step 21: Dodecanoyl-[acyl-carrier protein] + Malonyl-[acyl-carrier protein] <=> 3-Oxotetradecanoyl-[acp]. Dodecanoyl-[acyl-carrier protein] + Malonyl-[acyl-carrier protein] <=> 3-Oxotetradecanoyl-[acp] + CO2 + Acyl-carrier protein (R04726, EC 2.3.1.179, 2.3.1.86). Catalysed by fatty acid synthase subunit alpha, fungi type: SPAR_P00450; 3-oxoacyl-[acyl-carrier-protein] synthase II: SPAR_E01360.
Step 22: 3-Oxotetradecanoyl-[acp] <=> (3R)-3-Hydroxytetradecanoyl-[acyl-carrier protein]. (3R)-3-Hydroxytetradecanoyl-[acyl-carrier protein] + NADP+ <=> 3-Oxotetradecanoyl-[acp] + NADPH + H+ (R04566, EC 1.1.1.100, 2.3.1.86). Catalysed by 3-oxoacyl-[acyl-carrier protein] reductase: SPAR_K01560; fatty acid synthase subunit alpha, fungi type: SPAR_P00450.
Step 23: (3R)-3-Hydroxytetradecanoyl-[acyl-carrier protein] <=> trans-Tetradec-2-enoyl-[acp]. (3R)-3-Hydroxytetradecanoyl-[acyl-carrier protein] <=> trans-Tetradec-2-enoyl-[acp] + H2O (R04568, EC 2.3.1.86, 4.2.1.-). Catalysed by fatty acid synthase subunit beta, fungi type: SPAR_K00390; 3-hydroxyacyl-thioester dehydratase, fungi type: SPAR_H01080.
Step 24: trans-Tetradec-2-enoyl-[acp] <=> Tetradecanoyl-[acp]. Tetradecanoyl-[acp] + NADP+ <=> trans-Tetradec-2-enoyl-[acp] + NADPH + H+ (R04967, EC 2.3.1.86, 1.3.1.-). Catalysed by fatty acid synthase subunit beta, fungi type: SPAR_K00390; mitochondrial enoyl-[acyl-carrier protein] reductase / trans-2-enoyl-CoA reductase: SPAR_B01300.
Step 25: Tetradecanoyl-[acp] + Malonyl-[acyl-carrier protein] <=> 3-Oxohexadecanoyl-[acp]. Tetradecanoyl-[acp] + Malonyl-[acyl-carrier protein] <=> 3-Oxohexadecanoyl-[acp] + CO2 + Acyl-carrier protein (R04968, EC 2.3.1.179, 2.3.1.86). Catalysed by fatty acid synthase subunit alpha, fungi type: SPAR_P00450; 3-oxoacyl-[acyl-carrier-protein] synthase II: SPAR_E01360.
Step 26: 3-Oxohexadecanoyl-[acp] <=> (3R)-3-Hydroxypalmitoyl-[acyl-carrier protein]. (3R)-3-Hydroxypalmitoyl-[acyl-carrier protein] + NADP+ <=> 3-Oxohexadecanoyl-[acp] + NADPH + H+ (R04543, EC 1.1.1.100, 2.3.1.86). Catalysed by 3-oxoacyl-[acyl-carrier protein] reductase: SPAR_K01560; fatty acid synthase subunit alpha, fungi type: SPAR_P00450.
Step 27: (3R)-3-Hydroxypalmitoyl-[acyl-carrier protein] <=> trans-Hexadec-2-enoyl-[acp]. (3R)-3-Hydroxypalmitoyl-[acyl-carrier protein] <=> trans-Hexadec-2-enoyl-[acp] + H2O (R04544, EC 2.3.1.86, 4.2.1.-). Catalysed by fatty acid synthase subunit beta, fungi type: SPAR_K00390; 3-hydroxyacyl-thioester dehydratase, fungi type: SPAR_H01080.
Step 28: trans-Hexadec-2-enoyl-[acp] <=> Hexadecanoyl-[acp]. Hexadecanoyl-[acp] + NADP+ <=> trans-Hexadec-2-enoyl-[acp] + NADPH + H+ (R04970, EC 2.3.1.86, 1.3.1.-). Catalysed by fatty acid synthase subunit beta, fungi type: SPAR_K00390; mitochondrial enoyl-[acyl-carrier protein] reductase / trans-2-enoyl-CoA reductase: SPAR_B01300.

Ergocalciferol biosynthesis, FPP => ergosterol/ergocalciferol (module M00102, complete in this genome)
Step 1: trans,trans-Farnesyl diphosphate <=> Presqualene diphosphate. 2 trans,trans-Farnesyl diphosphate <=> Diphosphate + Presqualene diphosphate (R00702, EC 2.5.1.21). Catalysed by farnesyl-diphosphate farnesyltransferase: SPAR_H02310.
Step 2: Presqualene diphosphate <=> Squalene. Presqualene diphosphate + NADPH + H+ <=> Diphosphate + Squalene + NADP+ (R02872, EC 2.5.1.21). Catalysed by farnesyl-diphosphate farnesyltransferase: SPAR_H02310.
Step 3: Squalene <=> (S)-2,3-Epoxysqualene. Squalene + Oxygen + [Reduced NADPH---hemoprotein reductase] <=> (S)-2,3-Epoxysqualene + [Oxidized NADPH---hemoprotein reductase] + H2O (R02874, EC 1.14.14.17). Catalysed by squalene monooxygenase: SPAR_G03900.
Step 4: (S)-2,3-Epoxysqualene <=> Lanosterol (R03199, EC 5.4.99.7). Catalysed by lanosterol synthase: SPAR_H01130.
Step 5: Lanosterol <=> 4,4-Dimethyl-5alpha-cholesta-8,14,24-trien-3beta-ol. Lanosterol + 3 [Reduced NADPH---hemoprotein reductase] + 3 Oxygen <=> 4,4-Dimethyl-5alpha-cholesta-8,14,24-trien-3beta-ol + Formate + 3 [Oxidized NADPH---hemoprotein reductase] + 4 H2O (R05640, EC 1.14.14.154). Catalysed by sterol 14alpha-demethylase: SPAR_H00490.
Step 6: 4,4-Dimethyl-5alpha-cholesta-8,14,24-trien-3beta-ol <=> 14-Demethyllanosterol. 14-Demethyllanosterol + NADP+ <=> 4,4-Dimethyl-5alpha-cholesta-8,14,24-trien-3beta-ol + NADPH + H+ (R05639, EC 1.3.1.70). Catalysed by Delta14-sterol reductase: SPAR_N00520.
Step 7: 14-Demethyllanosterol <=> 4alpha-Methylzymosterol-4-carboxylate. 14-Demethyllanosterol + 6 Ferrocytochrome b5 + 3 Oxygen + 6 H+ <=> 4alpha-Methylzymosterol-4-carboxylate + 6 Ferricytochrome b5 + 4 H2O (R07509, EC 1.14.18.9). Catalysed by methylsterol monooxygenase: SPAR_G02850.
Step 8: 4alpha-Methylzymosterol-4-carboxylate <=> 3-Keto-4-methylzymosterol. 4alpha-Methylzymosterol-4-carboxylate + NADP+ <=> 3-Keto-4-methylzymosterol + NADPH + H+ + CO2 (R07494, EC 1.1.1.170). Catalysed by sterol-4alpha-carboxylate 3-dehydrogenase (decarboxylating): SPAR_G02320.
Step 9: 3-Keto-4-methylzymosterol <=> 4alpha-Methylzymosterol. 3-Keto-4-methylzymosterol + NADPH + H+ <=> 4alpha-Methylzymosterol + NADP+ (R07495, EC 1.1.1.270). Catalysed by 3-keto steroid reductase: SPAR_L01540.
Step 10: 4alpha-Methylzymosterol <=> 4alpha-Carboxy-5alpha-cholesta-8,24-dien-3beta-ol. 4alpha-Methylzymosterol + 6 Ferrocytochrome b5 + 3 Oxygen + 6 H+ <=> 4alpha-Carboxy-5alpha-cholesta-8,24-dien-3beta-ol + 6 Ferricytochrome b5 + 4 H2O (R12403, EC 1.14.18.9). Catalysed by methylsterol monooxygenase: SPAR_G02850.
Step 11: 4alpha-Carboxy-5alpha-cholesta-8,24-dien-3beta-ol <=> Zymosterone. 4alpha-Carboxy-5alpha-cholesta-8,24-dien-3beta-ol + NADP+ <=> Zymosterone + NADPH + H+ + CO2 (R12404, EC 1.1.1.170). Catalysed by sterol-4alpha-carboxylate 3-dehydrogenase (decarboxylating): SPAR_G02320.
Step 12: Zymosterone <=> Zymosterol. Zymosterone + NADPH + H+ <=> Zymosterol + NADP+ (R12405, EC 1.1.1.270). Catalysed by 3-keto steroid reductase: SPAR_L01540.
Step 13: Zymosterol <=> Fecosterol. S-Adenosyl-L-methionine + Zymosterol <=> S-Adenosyl-L-homocysteine + Fecosterol (R04427, EC 2.1.1.41). Catalysed by sterol 24-C-methyltransferase: SPAR_M01190.
Step 14: Fecosterol <=> Episterol (R07497). Catalysed by C-8 sterol isomerase: SPAR_M03180.
Step 15: Episterol <=> 5-Dehydroepisterol. Episterol + 2 Ferrocytochrome b5 + Oxygen + 2 H+ <=> 5-Dehydroepisterol + 2 Ferricytochrome b5 + 2 H2O (R07491, EC 1.14.19.20). Catalysed by Delta7-sterol 5-desaturase: SPAR_L01120.
Step 16: 5-Dehydroepisterol <=> Ergosta-5,7,22,24(28)-tetraen-3beta-ol. 5-Dehydroepisterol + NADPH + H+ + Oxygen <=> Ergosta-5,7,22,24(28)-tetraen-3beta-ol + NADP+ + 2 H2O (R07506, EC 1.14.19.41). Catalysed by sterol 22-desaturase: SPAR_M01390.
Step 17: Ergosta-5,7,22,24(28)-tetraen-3beta-ol <=> Ergosterol. Ergosterol + NADP+ <=> Ergosta-5,7,22,24(28)-tetraen-3beta-ol + NADPH + H+ (R05641, EC 1.3.1.71). Catalysed by Delta24(24(1))-sterol reductase: SPAR_G02220.
Step 18: Ergosterol <=> Vitamin D2. Ergosterol + hn <=> Vitamin D2 (R03677). Non-enzymatic.

N-glycan precursor biosynthesis (module M00055, complete in this genome)
Step 1: Dolichyl phosphate <=> N-Acetyl-D-glucosaminyldiphosphodolichol. UDP-N-acetyl-alpha-D-glucosamine + Dolichyl phosphate <=> UMP + N-Acetyl-D-glucosaminyldiphosphodolichol (R05969, EC 2.7.8.15). Catalysed by UDP-N-acetylglucosamine--dolichyl-phosphate N-acetylglucosaminephosphotransferase: SPAR_B03390.
Step 2: N-Acetyl-D-glucosaminyldiphosphodolichol <=> N,N'-Chitobiosyldiphosphodolichol. UDP-N-acetyl-D-glucosamine + N-Acetyl-D-glucosaminyldiphosphodolichol <=> UDP + N,N'-Chitobiosyldiphosphodolichol (R05970, EC 2.4.1.141). Catalysed by beta-1,4-N-acetylglucosaminyltransferase: SPAR_G01910; beta-1,4-N-acetylglucosaminyltransferase: SPAR_B01730.
Step 3: N,N'-Chitobiosyldiphosphodolichol <=> (GlcNAc)2 (Man)1 (PP-Dol)1. GDP-D-mannose + N,N'-Chitobiosyldiphosphodolichol <=> GDP + G00003 (R05972, EC 2.4.1.142). Catalysed by beta-1,4-mannosyltransferase: SPAR_B02110.
Step 4: (GlcNAc)2 (Man)1 (PP-Dol)1 <=> (GlcNAc)2 (Man)2 (PP-Dol)1. GDP-D-mannose + G00003 <=> GDP + G00004 (R05973, EC 2.4.1.132). Catalysed by alpha-1,3/alpha-1,6-mannosyltransferase: SPAR_G01760.
Step 5: (GlcNAc)2 (Man)2 (PP-Dol)1 <=> (GlcNAc)2 (Man)3 (PP-Dol)1. GDP-D-mannose + G00004 <=> GDP + G00005 (R06238, EC 2.4.1.257). Catalysed by alpha-1,3/alpha-1,6-mannosyltransferase: SPAR_G01760.
Step 6: (GlcNAc)2 (Man)3 (PP-Dol)1 <=> (GlcNAc)2 (Man)4 (PP-Dol)1. G00005 + GDP-D-mannose <=> G10526 + GDP (R06127, EC 2.4.1.131). Catalysed by alpha-1,2-mannosyltransferase: SPAR_N02590.
Step 7: (GlcNAc)2 (Man)4 (PP-Dol)1 <=> (GlcNAc)2 (Man)5 (PP-Dol)1. G10526 + GDP-D-mannose <=> G00006 + GDP (R06128, EC 2.4.1.131). Catalysed by alpha-1,2-mannosyltransferase: SPAR_N02590.
Step 8: (GlcNAc)2 (Man)5 (PP-Dol)1 <=> (GlcNAc)2 (Man)6 (PP-Dol)1. Dolichyl phosphate D-mannose + G00006 <=> Dolichyl phosphate + G10595 (R06258, EC 2.4.1.258). Catalysed by alpha-1,3-mannosyltransferase: SPAR_B00280.
Step 9: (GlcNAc)2 (Man)6 (PP-Dol)1 <=> (GlcNAc)2 (Man)7 (PP-Dol)1. Dolichyl phosphate D-mannose + G10595 <=> Dolichyl phosphate + G10596 (R06259, EC 2.4.1.259). Catalysed by alpha-1,2-mannosyltransferase: SPAR_N01060.
Step 10: (GlcNAc)2 (Man)7 (PP-Dol)1 <=> (GlcNAc)2 (Man)8 (PP-Dol)1. Dolichyl phosphate D-mannose + G10596 <=> Dolichyl phosphate + G10597 (R06260, EC 2.4.1.260). Catalysed by alpha-1,6-mannosyltransferase: SPAR_N03310.
Step 11: (GlcNAc)2 (Man)8 (PP-Dol)1 <=> (GlcNAc)2 (Man)9 (PP-Dol)1. Dolichyl phosphate D-mannose + G10597 <=> Dolichyl phosphate + G00007 (R06261, EC 2.4.1.261). Catalysed by alpha-1,2-mannosyltransferase: SPAR_N01060.
Step 12: From the substrate of step 1: Dolichyl phosphate <=> Dolichyl beta-D-glucosyl phosphate. UDP-glucose + Dolichyl phosphate <=> UDP + Dolichyl beta-D-glucosyl phosphate (R01005, EC 2.4.1.117). Catalysed by dolichyl-phosphate beta-glucosyltransferase: SPAR_P00490.
Step 13: Dolichyl beta-D-glucosyl phosphate + (GlcNAc)2 (Man)9 (PP-Dol)1 <=> (Glc)1 (GlcNAc)2 (Man)9 (PP-Dol)1. Dolichyl D-glucosyl phosphate + G00007 <=> Dolichyl phosphate + G10598 (R06262, EC 2.4.1.267). Catalysed by alpha-1,3-glucosyltransferase: SPAR_O01490.
Step 14: (Glc)1 (GlcNAc)2 (Man)9 (PP-Dol)1 <=> (Glc)2 (GlcNAc)2 (Man)9 (PP-Dol)1. Dolichyl D-glucosyl phosphate + G10598 <=> Dolichyl phosphate + G10599 (R06263, EC 2.4.1.265). Catalysed by alpha-1,3-glucosyltransferase: SPAR_O02060.
Step 15: (Glc)2 (GlcNAc)2 (Man)9 (PP-Dol)1 <=> (Glc)3 (GlcNAc)2 (Man)9 (PP-Dol)1. Dolichyl D-glucosyl phosphate + G10599 <=> Dolichyl phosphate + G00008 (R06264, EC 2.4.1.256). Catalysed by alpha-1,2-glucosyltransferase: SPAR_G04380.

Citrate cycle (TCA cycle, Krebs cycle) (module M00009, complete in this genome)
Step 1: Acetyl-CoA + Oxaloacetate <=> Citrate. Citrate + CoA <=> Acetyl-CoA + H2O + Oxaloacetate (R00351, EC 2.3.3.1). Catalysed by citrate synthase: SPAR_C00630, SPAR_N03040, SPAR_P02630.
Step 2: Citrate <=> Isocitrate. Citrate <=> cis-Aconitate + H2O (R01325, EC 4.2.1.3). Catalysed by aconitate hydratase: SPAR_L03220. Then: Isocitrate <=> cis-Aconitate + H2O (R01900, EC 4.2.1.3). Catalysed by aconitate hydratase: SPAR_L03220. Alternatively: Citrate <=> Isocitrate (R01324, EC 4.2.1.3). Catalysed by aconitate hydratase: SPAR_L03220.
Step 3: Isocitrate <=> 2-Oxoglutarate. Isocitrate + NADP+ <=> Oxalosuccinate + NADPH + H+ (R01899, EC 1.1.1.42). Catalysed by isocitrate dehydrogenase: SPAR_D01680, SPAR_L02090, SPAR_N02950. Then: Oxalosuccinate <=> 2-Oxoglutarate + CO2 (R00268, EC 1.1.1.42). Catalysed by isocitrate dehydrogenase: SPAR_D01680, SPAR_L02090, SPAR_N02950. Alternatively: Isocitrate + NADP+ <=> 2-Oxoglutarate + CO2 + NADPH + H+ (R00267, EC 1.1.1.42). Catalysed by isocitrate dehydrogenase: SPAR_D01680, SPAR_L02090, SPAR_N02950. Alternatively: Isocitrate + NAD+ <=> 2-Oxoglutarate + CO2 + NADH + H+ (R00709, EC 1.1.1.41). Catalysed by isocitrate dehydrogenase (NAD+): SPAR_N02690, SPAR_O02670.
Step 4: 2-Oxoglutarate + Enzyme N6-(lipoyl)lysine => [Dihydrolipoyllysine-residue succinyltransferase] S-succinyldihydrolipoyllysine. 2-Oxoglutarate + Thiamin diphosphate <=> 3-Carboxy-1-hydroxypropyl-ThPP + CO2 (R00621, EC 1.2.4.2). Catalysed by 2-oxoglutarate dehydrogenase E1 component: SPAR_I00450. Then: 3-Carboxy-1-hydroxypropyl-ThPP + Enzyme N6-(lipoyl)lysine <=> [Dihydrolipoyllysine-residue succinyltransferase] S-succinyldihydrolipoyllysine + Thiamin diphosphate (R03316, EC 1.2.4.2). Catalysed by 2-oxoglutarate dehydrogenase E1 component: SPAR_I00450. Alternatively: 2-Oxoglutarate + Enzyme N6-(lipoyl)lysine <=> [Dihydrolipoyllysine-residue succinyltransferase] S-succinyldihydrolipoyllysine + CO2 (R01700, EC 1.2.4.2). Catalysed by 2-oxoglutarate dehydrogenase E1 component: SPAR_I00450.
Step 5: [Dihydrolipoyllysine-residue succinyltransferase] S-succinyldihydrolipoyllysine => Succinyl-CoA + Enzyme N6-(dihydrolipoyl)lysine. Succinyl-CoA + Enzyme N6-(dihydrolipoyl)lysine <=> CoA + [Dihydrolipoyllysine-residue succinyltransferase] S-succinyldihydrolipoyllysine (R02570, EC 2.3.1.61). Catalysed by 2-oxoglutarate dehydrogenase E2 component (dihydrolipoamide succinyltransferase): SPAR_D03570.
Step 6: Enzyme N6-(dihydrolipoyl)lysine <=> Enzyme N6-(lipoyl)lysine. Enzyme N6-(dihydrolipoyl)lysine + NAD+ <=> Enzyme N6-(lipoyl)lysine + NADH + H+ (R07618, EC 1.8.1.4). Catalysed by dihydrolipoyl dehydrogenase: SPAR_F00440.
Step 7: Succinyl-CoA <=> Succinate. GTP + Succinate + CoA <=> GDP + Orthophosphate + Succinyl-CoA (R00432, EC 6.2.1.4). Catalysed by succinyl-CoA synthetase alpha subunit: SPAR_O02720; succinyl-CoA synthetase beta subunit: SPAR_G04530. Alternatively: ITP + Succinate + CoA <=> IDP + Orthophosphate + Succinyl-CoA (R00727, EC 6.2.1.4). Catalysed by succinyl-CoA synthetase alpha subunit: SPAR_O02720; succinyl-CoA synthetase beta subunit: SPAR_G04530.
Step 8: Succinate <=> Fumarate. Quinone + Succinate <=> Hydroquinone + Fumarate (R02164, EC 1.3.5.1). Catalysed by succinate dehydrogenase (ubiquinone) flavoprotein subunit: SPAR_J01610, SPAR_K00700; succinate dehydrogenase (ubiquinone) iron-sulfur subunit: SPAR_L00200; succinate dehydrogenase (ubiquinone) cytochrome b560 subunit: SPAR_K00760, SPAR_M02340; succinate dehydrogenase (ubiquinone) membrane anchor subunit: SPAR_D03840, SPAR_L02028.
Step 9: Fumarate <=> (S)-Malate. (S)-Malate <=> Fumarate + H2O (R01082, EC 4.2.1.2). Catalysed by fumarate hydratase, class II: SPAR_P00170.
Step 10: (S)-Malate <=> Oxaloacetate. (S)-Malate + NAD+ <=> Oxaloacetate + NADH + H+ (R00342, EC 1.1.1.37). Catalysed by malate dehydrogenase: SPAR_D01580, SPAR_K01270, SPAR_O00300.

Pentose phosphate pathway (Pentose phosphate cycle) (module M00004, complete in this genome)
Step 1: beta-D-Glucose 6-phosphate <=> D-Glucono-1,5-lactone 6-phosphate. beta-D-Glucose 6-phosphate + NADP+ <=> D-Glucono-1,5-lactone 6-phosphate + NADPH + H+ (R02736, EC 1.1.1.363, 1.1.1.49). Catalysed by glucose-6-phosphate 1-dehydrogenase: SPAR_N00870. Alternatively: beta-D-Glucose 6-phosphate + NAD+ <=> D-Glucono-1,5-lactone 6-phosphate + NADH + H+ (R10907, EC 1.1.1.363). Catalysed by glucose-6-phosphate 1-dehydrogenase: SPAR_N00870.
Step 2: D-Glucono-1,5-lactone 6-phosphate <=> 6-Phospho-D-gluconate. D-Glucono-1,5-lactone 6-phosphate + H2O <=> 6-Phospho-D-gluconate (R02035, EC 3.1.1.31). Catalysed by 6-phosphogluconolactonase: SPAR_C01200, SPAR_G04570, SPAR_H02040, SPAR_N03360.
Step 3: 6-Phospho-D-gluconate <=> D-Ribulose 5-phosphate. 6-Phospho-D-gluconate + NADP+ <=> D-Ribulose 5-phosphate + CO2 + NADPH + H+ (R01528, EC 1.1.1.44). Catalysed by 6-phosphogluconate dehydrogenase: SPAR_G04650, SPAR_H02240. Alternatively: 6-Phospho-D-gluconate + NAD+ <=> D-Ribulose 5-phosphate + CO2 + NADH + H+ (R10221, EC 1.1.1.343). Catalysed by 6-phosphogluconate dehydrogenase: SPAR_G04650, SPAR_H02240.
Step 4: D-Ribulose 5-phosphate <=> D-Xylulose 5-phosphate (R01529, EC 5.1.3.1). Catalysed by ribulose-phosphate 3-epimerase: SPAR_J00900.
Step 5: From the product of step 3: D-Ribulose 5-phosphate <=> D-Ribose 5-phosphate. D-Ribose 5-phosphate <=> D-Ribulose 5-phosphate (R01056, EC 5.3.1.6). Catalysed by ribose 5-phosphate isomerase A: SPAR_O02300.
Step 6: D-Ribose 5-phosphate + D-Xylulose 5-phosphate <=> Sedoheptulose 7-phosphate + D-Glyceraldehyde 3-phosphate. Sedoheptulose 7-phosphate + D-Glyceraldehyde 3-phosphate <=> D-Ribose 5-phosphate + D-Xylulose 5-phosphate (R01641, EC 2.2.1.1). Catalysed by transketolase: SPAR_B02170, SPAR_P03290.
Step 7: Sedoheptulose 7-phosphate + D-Glyceraldehyde 3-phosphate <=> D-Erythrose 4-phosphate + D-Fructose 6-phosphate (R08575, EC 2.2.1.2). Catalysed by transaldolase: SPAR_G02700, SPAR_L03660.
Step 8: D-Erythrose 4-phosphate + D-Xylulose 5-phosphate <=> D-Fructose 6-phosphate + D-Glyceraldehyde 3-phosphate. D-Fructose 6-phosphate + D-Glyceraldehyde 3-phosphate <=> D-Erythrose 4-phosphate + D-Xylulose 5-phosphate (R01067, EC 2.2.1.1). Catalysed by transketolase: SPAR_B02170, SPAR_P03290.
Step 9: D-Fructose 6-phosphate <=> alpha-D-Glucose 6-phosphate. alpha-D-Glucose 6-phosphate <=> D-Fructose 6-phosphate (R13199, EC 5.3.1.9). Catalysed by glucose-6-phosphate isomerase: SPAR_B02950.
Step 10: alpha-D-Glucose 6-phosphate <=> beta-D-Glucose 6-phosphate (R02739, EC 5.1.3.15, 5.3.1.9). Catalysed by glucose-6-phosphate 1-epimerase: SPAR_M02160; glucose-6-phosphate isomerase: SPAR_B02950.

Valine/isoleucine biosynthesis, pyruvate => valine / 2-oxobutanoate => isoleucine (module M00019, complete in this genome)
Step 1: Pyruvate <=> (S)-2-Acetolactate. (S)-2-Acetolactate + CO2 <=> 2 Pyruvate (R00226, EC 2.2.1.6). Catalysed by acetolactate synthase I/II/III large subunit: SPAR_M02240; acetolactate synthase I/III small subunit: SPAR_C00520.
Step 2: (S)-2-Acetolactate <=> 3-Hydroxy-3-methyl-2-oxobutanoic acid (R05071, EC 1.1.1.86). Catalysed by ketol-acid reductoisomerase: SPAR_L03670.
Step 3: 3-Hydroxy-3-methyl-2-oxobutanoic acid => (R)-2,3-Dihydroxy-3-methylbutanoate. (R)-2,3-Dihydroxy-3-methylbutanoate + NADP+ <=> 3-Hydroxy-3-methyl-2-oxobutanoic acid + NADPH + H+ (R04440, EC 1.1.1.86). Catalysed by ketol-acid reductoisomerase: SPAR_L03670.
Alternative to steps 2-3: (S)-2-Acetolactate => (R)-2,3-Dihydroxy-3-methylbutanoate. (R)-2,3-Dihydroxy-3-methylbutanoate + NADP+ <=> (S)-2-Acetolactate + NADPH + H+ (R04439, EC 1.1.1.86). Catalysed by ketol-acid reductoisomerase: SPAR_L03670.
Step 4: (R)-2,3-Dihydroxy-3-methylbutanoate <=> 3-Methyl-2-oxobutanoic acid. (R)-2,3-Dihydroxy-3-methylbutanoate <=> 3-Methyl-2-oxobutanoic acid + H2O (R04441, EC 4.2.1.9). Catalysed by dihydroxy-acid dehydratase: SPAR_J02070.
Step 5: 3-Methyl-2-oxobutanoic acid <=> L-Valine. L-Valine + 2-Oxoglutarate <=> 3-Methyl-2-oxobutanoic acid + L-Glutamate (R01214, EC 2.6.1.42). Catalysed by branched-chain amino acid aminotransferase: SPAR_H02500, SPAR_J03240.
Step 6: New starting compound: 2-Oxobutanoate <=> (S)-2-Aceto-2-hydroxybutanoate. Pyruvate + 2-Oxobutanoate <=> (S)-2-Aceto-2-hydroxybutanoate + CO2 (R08648, EC 2.2.1.6). Catalysed by acetolactate synthase I/II/III large subunit: SPAR_M02240; acetolactate synthase I/III small subunit: SPAR_C00520.
Step 7: (S)-2-Aceto-2-hydroxybutanoate <=> (R)-3-Hydroxy-3-methyl-2-oxopentanoate (R05069, EC 1.1.1.86). Catalysed by ketol-acid reductoisomerase: SPAR_L03670.
Step 8: (R)-3-Hydroxy-3-methyl-2-oxopentanoate => (R)-2,3-Dihydroxy-3-methylpentanoate. (R)-2,3-Dihydroxy-3-methylpentanoate + NADP+ <=> (R)-3-Hydroxy-3-methyl-2-oxopentanoate + NADPH + H+ (R05068, EC 1.1.1.86). Catalysed by ketol-acid reductoisomerase: SPAR_L03670.
Step 9: (R)-2,3-Dihydroxy-3-methylpentanoate <=> (S)-3-Methyl-2-oxopentanoic acid. (R)-2,3-Dihydroxy-3-methylpentanoate <=> (S)-3-Methyl-2-oxopentanoic acid + H2O (R05070, EC 4.2.1.9). Catalysed by dihydroxy-acid dehydratase: SPAR_J02070.
Step 10: (S)-3-Methyl-2-oxopentanoic acid <=> L-Isoleucine. L-Isoleucine + 2-Oxoglutarate <=> (S)-3-Methyl-2-oxopentanoic acid + L-Glutamate (R02199, EC 2.6.1.42). Catalysed by branched-chain amino acid aminotransferase: SPAR_H02500, SPAR_J03240.

Histidine biosynthesis, PRPP => histidine (module M00026, complete in this genome)
Step 1: 5-Phospho-alpha-D-ribose 1-diphosphate <=> 1-(5-Phospho-D-ribosyl)-ATP. 1-(5-Phospho-D-ribosyl)-ATP + Diphosphate <=> ATP + 5-Phospho-alpha-D-ribose 1-diphosphate (R01071, EC 2.4.2.17). Catalysed by ATP phosphoribosyltransferase: SPAR_E01280.
Step 2: 1-(5-Phospho-D-ribosyl)-ATP <=> Phosphoribosyl-AMP. 1-(5-Phospho-D-ribosyl)-ATP + H2O <=> Phosphoribosyl-AMP + Diphosphate (R04035, EC 3.6.1.31). Catalysed by phosphoribosyl-ATP pyrophosphohydrolase / phosphoribosyl-AMP cyclohydrolase / histidinol dehydrogenase: SPAR_C00360.
Step 3: Phosphoribosyl-AMP <=> 5-(5-Phospho-D-ribosylaminoformimino)-1-(5-phosphoribosyl)-imidazole-4-carboxamide. Phosphoribosyl-AMP + H2O <=> 5-(5-Phospho-D-ribosylaminoformimino)-1-(5-phosphoribosyl)-imidazole-4-carboxamide (R04037, EC 3.5.4.19). Catalysed by phosphoribosyl-ATP pyrophosphohydrolase / phosphoribosyl-AMP cyclohydrolase / histidinol dehydrogenase: SPAR_C00360.
Step 4: 5-(5-Phospho-D-ribosylaminoformimino)-1-(5-phosphoribosyl)-imidazole-4-carboxamide <=> N-(5'-Phospho-D-1'-ribulosylformimino)-5-amino-1-(5''-phospho-D-ribosyl)-4-imidazolecarboxamide (R04640, EC 5.3.1.16). Catalysed by phosphoribosylformimino-5-aminoimidazole carboxamide ribotide isomerase: SPAR_I01360.
